Organism: Saccharomyces cerevisiae S288C
Source: YMDB

Reactions of these enzymes among the pathway's metabolites
1. PA(10:0/16:1(11Z)) + Hydrogen Ion + Cytidine triphosphate => Pyrophosphate + CDP-DG(10:0/16:1(11Z)); enzyme: Phosphatidate cytidylyltransferase (CDS1), Phosphatidate cytidylyltransferase, mitochondrial (TAM41)
2. CDP-DG(10:0/16:1(11Z)) + Glycerol 3-phosphate => PGP(16:0/16:0) + Hydrogen Ion + Cytidine monophosphate; enzyme: CDP-diacylglycerol--glycerol-3-phosphate 3-phosphatidyltransferase (PGS1)
3. PGP(16:0/16:0) + water => phosphate + PG(16:0/16:0); enzyme: Phosphatidylglycerophosphatase GEP4, mitochondrial (GEP4)
4. PG(16:0/16:0) + CDP-DG(18:0/18:1(9Z)) => Cytidine monophosphate + Hydrogen Ion + CL(10:0/16:1(11Z)/18:0/18:1(9Z)); enzyme: Cardiolipin synthase (CRD1)
5. CL(10:0/16:1(11Z)/18:0/18:1(9Z)) => 1-MLCL(0:0/16:0/16:0/16:0); enzyme: Cld1p (N1P9W4)
6. 2-MLCL(16:0/16:0/16:0/0:0) => CL(10:0/16:1(11Z)/18:0/18:1(9Z)); enzyme: Taz1p (N1NWI7)

Proteins
Probable 1-acyl-sn-glycerol-3-phosphate acyltransferase (SLC1, YDL052C, P33333); Glycerol-3-phosphate O-acyltransferase 1 (GPT1, YBL011W, P32784); Glycerol-3-phosphate O-acyltransferase 2 (GPT2, YKR067W, P36148); Lysophospholipid acyltransferase (ALE1, YOR175C, Q08548); CDP-diacylglycerol--glycerol-3-phosphate 3-phosphatidyltransferase (PGS1, YCL004W, P25578); Phosphatidate cytidylyltransferase (CDS1, YBR029C, P38221); Cardiolipin synthase (CRD1, YDL142C, Q07560); Lipase 5 (TGL5, YOR081C, Q12043); Lipase 4 (TGL4, YKR089C, P36165); Phosphatidylglycerophosphatase GEP4, mitochondrial (GEP4, YHR100C, P38812); Taz1p (N1NWI7); Cld1p (N1P9W4); Mitochondrial distribution and morphology protein 35 (MDM35, YKL053C-A, O60200); Mitochondrial distribution and morphology protein 10 (MDM10, YAL010C, P18409); Maintenance of mitochondrial morphology protein 1 (MMM1, YLL006W, P41800); Mitochondrial distribution and morphology protein 34 (MDM34, YGL219C, P53083); Phosphatidate cytidylyltransferase, mitochondrial (TAM41, YGR046W, P53230); Protein UPS1, mitochondrial (UPS1, YLR193C, Q05776); Lysophosphatidic acid:oleoyl-CoA acyltransferase 1 (LOA1, YPR139C, Q06508); Mitochondrial distribution and morphology protein 12 (MDM12, YOL009C, Q92328)

Metabolites
Coenzyme A; Glycerol 3-phosphate; Pyrophosphate; LPA(16:0/0:0); Cytidine triphosphate; Palmityl-CoA; Dihydroxyacetone phosphate; Cytidine monophosphate; NADPH; NADP; hexadec-2-enoyl-CoA; palmitoyl-CoA; hydron; water; phosphate; PA(16:0/16:1(9Z)); CL(10:0/16:1(11Z)/18:0/18:1(9Z)); 1-MLCL(0:0/16:0/16:0/16:0); 2-MLCL(16:0/16:0/16:0/0:0); CDP-DG(10:0/16:1(11Z)); CDP-DG(18:0/18:1(9Z)); PA(10:0/16:1(11Z)); PGP(16:0/16:0); PG(16:0/16:0); Glycerone phosphate

Pathway: Cardiolipin Biosynthesis CL(10:0/16:1(11Z)/18:0/18:1(9Z)) (PW005367)